# Cardiolipin Biosynthesis CL(a-15:0/i-15:0/16:0/23:0) (SMP0563748)

Organism: Bos taurus
Category: Metabolite Pathway / Metabolic
Propagated by homology from SMP0399993

## Summary
Cardiolipin (CL) is an important component of the inner mitochondrial membrane where it constitutes about 20% of the total lipid composition. It is essential for the optimal function of numerous enzymes that are involved in mitochondrial energy metabolism (Wikipedia). Cardiolipin biosynthesis occurs mainly in the mitochondria, but there also exists an alternative synthesis route for CDP-diacylglycerol that takes place in the endoplasmic reticulum. This second route may supplement this pathway. All membrane-localized enzymes are coloured dark green in the image. First, dihydroxyacetone phosphate (or glycerone phosphate) from glycolysis is used by the cytosolic enzyme glycerol-3-phosphate dehydrogenase [NAD(+)] to synthesize sn-glycerol 3-phosphate. Second, the mitochondrial outer membrane enzyme glycerol-3-phosphate acyltransferase esterifies an acyl-group to the sn-1 position of sn-glycerol 3-phosphate to form 1-acyl-sn-glycerol 3-phosphate (lysophosphatidic acid or LPA). Third, the enzyme 1-acyl-sn-glycerol-3-phosphate acyltransferase converts LPA into phosphatidic acid (PA or 1,2-diacyl-sn-glycerol 3-phosphate) by esterifying an acyl-group to the sn-2 position of the glycerol backbone. PA is then transferred to the inner mitochondrial membrane to continue cardiolipin synthesis. Fourth, magnesium-dependent phosphatidate cytidylyltransferase catalyzes the conversion of PA into CDP-diacylglycerol. Fifth, CDP-diacylglycerol--glycerol-3-phosphate 3-phosphatidyltransferase synthesizes phosphatidylglycerophosphate (PGP). Sixth, phosphatidylglycerophosphatase and protein-tyrosine phosphatase dephosphorylates PGP to form phosphatidylglycerol (PG). Last, cardiolipin synthase catalyzes the synthesis of cardiolipin by transferring a phosphatidyl group from a second CDP-diacylglycerol to PG. It requires a divalent metal cation cofactor.

## Proteins
Glycerol-3-phosphate dehydrogenase [NAD(+)], cytoplasmic (GPD1, Q5EA88); Glycerol-3-phosphate dehydrogenase [NAD(+)], cytoplasmic (GPD1, Q2HJE6); Phosphatidate cytidylyltransferase 2 (CDS2, A0JNC1); CDP-diacylglycerol--glycerol-3-phosphate 3-phosphatidyltransferase, mitochondrial (PGS1, Q2KJ28); Glycerol-3-phosphate acyltransferase; 1-Acyl-sn-glycerol-3-phosphate acyltransferase epsilon; Phosphatidylglycerophosphatase and protein-tyrosine phosphatase 1; Cardiolipin synthase

## Genes in the diagram
GPAM, AGPAT4, PTPMT1, CRLS1

## Metabolites
Anteisopentadecanoyl-CoA; CDP-DG(a-15:0/i-15:0); Coenzyme A; Cytidine monophosphate; Cytidine triphosphate; Dihydroxyacetone phosphate; Glycerol 3-phosphate; Hydrogen Ion; Isopentadecanoyl-CoA; NAD; NADH; PG(16:0/16:0); Phosphate; Pyrophosphate; Water

## Reactions among these elements
1. Dihydroxyacetone phosphate + NADH => Glycerol 3-phosphate + NAD; catalyst: Glycerol-3-phosphate dehydrogenase [NAD(+)], cytoplasmic (GPD1)

## References
PMID 16305752, PMID 16276094, PMID 19393038